iHN637 (SBRG/bigg_models_data): Amino sugar and nucleotide sugar metabolism
Organism: an organism or community that the file does not name
6 reactions and 6 genes.

reaction | equation | compartment | EC | gene rule | PMID
glucosamine-1-phosphate N-acetyltransferase | Acetyl-CoA + D-Glucosamine 1-phosphate => N-Acetyl-D-glucosamine 1-phosphate + Coenzyme A + H+ | cytosol | 2.3.1.157, 2.3.1.4 | CLJU_c41780 | -
UDP-N-acetylglucosamine diphosphorylase | N-Acetyl-D-glucosamine 1-phosphate + H+ + UTP => Diphosphate + UDP-N-acetyl-D-glucosamine | cytosol | 2.7.7.23 | CLJU_c41780 | -
UDP-N-acetylglucosamine 2-epimerase | UDP-N-acetyl-D-glucosamine <=> UDP-N-acetyl-D-mannosamine | cytosol | 5.1.3.14 | CLJU_c02350 or CLJU_c34070 | -
UDP-N-acetyl-D-glucosamine 2-epimerase (Hydrolysis) | H2O + UDP-N-acetyl-D-glucosamine <=> N-Acetyl-D-mannosamine + H+ + UDP | cytosol | 3.2.1.183, 5.1.3.14, 5.1.3.7 | CLJU_c02350 or CLJU_c34070 | -
UTP-glucose-1-phosphate uridylyltransferase | D-Glucose 1-phosphate + H+ + UTP <=> Diphosphate + UDPglucose | cytosol | - | CLJU_c34190 or CLJU_c04510 | -
UDPglucose 6-dehydrogenase | H2O + 2 Nicotinamide adenine dinucleotide + UDPglucose => 3 H+ + 2 Nicotinamide adenine dinucleotide - reduced + UDP-D-glucuronate | cytosol | 1.1.1.22 | CLJU_c34100 | -

Genes: CLJU_c41780, CLJU_c34190, CLJU_c04510, CLJU_c02350, CLJU_c34070, CLJU_c34100